Organism: Saccharomyces cerevisiae
Category: Metabolic

Description
The biosynthesis of cardiolipin (CL) begins in the endoplasmic reticulum. Glycerone phosphate interacts with an NADPH resulting in the release of NADP and glycerol 3-phosphate. Glycerol 3-phosphate reacts with glycerol-3-phosphate O-acyltransferase resulting in the release of 1-acyl-sn-glycerol 3-phosphate (lysophosphatidic acid or LysoPA). The resulting compound reacts with an acyl-CoA via lysophosphatidate acyltransferase, resulting in the release of a phosphatidic acid (PA or 1,2-diacyl-sn-glycerol 3-phosphate). Phosphatidic acid is transported to the mitochondrial outer membrane. Once in, it gets transported into the mitochondrial inner membrane. The phosphatidic acid reacts with cytidine triphosphate through a phosphatidate cytidyltransferase resulting in the release of a CDP-diacylglycerol (CDP-DG). The resulting compound reacts with a glycerol 3-phosphate through a CDP-diacylglycerol-glycerol-3-phosphate 3-phosphatidyltransferase resulting in the release of cytidine monophosphate and phosphatidylglycerophosphate (PGP). PGP reacts with phosphatidylglycerophosphatase GEP4 resulting in the release of phosphatidylglycerol (PG). PG reacts with a CDP-DG through a cardiolipin synthase resulting in the release of CL and cytidine monophosphate. Cardiolipin remodelling begins with the removal of an acyl chain to form 1-monolysocardiolipin (1-MLCL) via the lipase Cld1p. This is followed by the enzyme Taz1p transferring an acyl chain from a phospholipid (e.g. phosphatidylcholine) to reform cardiolipin.

Steps
1. Hydrogen Ion + Glycerone phosphate + NADPH => NADP + Glycerol 3-phosphate
2. (2E)-Hexadecenoyl-CoA + Glycerol 3-phosphate => Coenzyme A + 1-palmitoylglycerol 3-phosphate; catalyst: Glycerol-3-phosphate O-acyltransferase (GPT2, SCT1)
3. Palmityl-CoA + 1-palmitoylglycerol 3-phosphate => Coenzyme A + PA(14:1(11Z)/14:1(11Z)); catalyst: oleoyl-CoA: lysophosphatidate acyltransferase (LOA1, ALE1, TGL4, SLC1, TGL5)
4. Transport: PA(14:1(11Z)/14:1(11Z)) [Mitochondrial Outer Membrane] => PA(14:1(11Z)/14:1(11Z)) [Inner Membrane]; transporter: Ups1/Mdm35p heterodimer (UPS1, MDM35)
5. Transport: PA(14:1(11Z)/14:1(11Z)) [Endoplasmic Reticulum] => PA(14:1(11Z)/14:1(11Z)) [Mitochondrial Outer Membrane]; transporter: ERMES COMPLEX (MMM1, MDM12, MDM10, MDM34)
6. Cytidine triphosphate + PA(14:1(11Z)/14:1(11Z)) + Hydrogen Ion => Pyrophosphate + CDP-DG(14:1(11Z)/14:1(11Z)); catalyst: Phosphatidate cytidylyltransferase (CDS1, TAM41); EC 2.7.7.41
7. CDP-DG(14:1(11Z)/14:1(11Z)) + Glycerol 3-phosphate => Cytidine monophosphate + PGP(16:0/16:0) + Hydrogen Ion; catalyst: CDP-diacylglycerol--glycerol-3-phosphate 3-phosphatidyltransferase (PGS1); EC 2.7.8.5
8. Water + PGP(16:0/16:0) => PG(16:0/16:0) + Phosphate; catalyst: Phosphatidylglycerophosphatase GEP4, mitochondrial (GEP4); EC 3.1.3.27
9. PG(16:0/16:0) + CDP-DG(16:1(9Z)/20:1(11Z)) => Cytidine monophosphate + CL(14:1(11Z)/14:1(11Z)/16:1(9Z)/20:1(11Z)) + Hydrogen Ion; catalyst: Cardiolipin synthase (CMP-forming) (CRD1); EC 2.7.8.41
10. CL(14:1(11Z)/14:1(11Z)/16:1(9Z)/20:1(11Z)) => CL(14:1(11Z)/14:1(11Z)/16:1(9Z)/20:1(11Z)) (the change is not specified)
11. CL(14:1(11Z)/14:1(11Z)/16:1(9Z)/20:1(11Z)) => 1-MLCL(0:0/16:0/16:0/16:0); catalyst: lipase Cldp1 (CENPK1137D_3078)
12. 1-MLCL(0:0/16:0/16:0/16:0) => 2-MLCL(16:0/16:0/16:0/0:0)
13. 2-MLCL(16:0/16:0/16:0/0:0) => 2-MLCL(16:0/16:0/16:0/0:0) (the change is not specified)
14. 2-MLCL(16:0/16:0/16:0/0:0) => CL(14:1(11Z)/14:1(11Z)/16:1(9Z)/20:1(11Z)); catalyst: transacylase Taz1p (CENPK1137D_1833)

Proteins
Glycerol-3-phosphate O-acyltransferase 2 (GPT2, P36148); Glycerol-3-phosphate O-acyltransferase 1 (SCT1, P32784); acyl-CoA:lyso-phospholipid acyltransferase (ALE1, Q08548); Probable 1-acyl-sn-glycerol-3-phosphate acyltransferase (SLC1, P33333); Lipase 4 (TGL4, P36165); Lysophosphatidic acid:oleoyl-CoA acyltransferase 1 (LOA1, Q06508); Lipase 5 (TGL5, Q12043); CDP-diacylglycerol--glycerol-3-phosphate 3-phosphatidyltransferase (PGS1, P25578); Phosphatidate cytidylyltransferase, mitochondrial (TAM41, P53230); Phosphatidylglycerophosphatase GEP4, mitochondrial (GEP4, P38812); Protein UPS1, mitochondrial (UPS1, Q05776); Mitochondrial distribution and morphology protein 34 (MDM34, P53083); Phosphatidate cytidylyltransferase (CDS1, P38221); Mitochondrial distribution and morphology protein 35 (MDM35, O60200); Maintenance of mitochondrial morphology protein 1 (MMM1, P41800); Mitochondrial distribution and morphology protein 10 (MDM10, P18409); Mitochondrial distribution and morphology protein 12 (MDM12, Q92328); Cardiolipin synthase (CMP-forming) (CRD1, Q07560); lipase Cldp1 (CENPK1137D_3078, N1P9W4); transacylase Taz1p (CENPK1137D_1833, N1NWI7)

Metabolites
(2E)-Hexadecenoyl-CoA; 1-MLCL(0:0/16:0/16:0/16:0); 1-palmitoylglycerol 3-phosphate; 2-MLCL(16:0/16:0/16:0/0:0); CDP-DG(14:1(11Z)/14:1(11Z)); CDP-DG(16:1(9Z)/20:1(11Z)); CL(14:1(11Z)/14:1(11Z)/16:1(9Z)/20:1(11Z)); Coenzyme A; Cytidine monophosphate; Cytidine triphosphate; Glycerol 3-phosphate; Glycerone phosphate; Hydrogen Ion; NADP; NADPH; PA(14:1(11Z)/14:1(11Z)); PG(16:0/16:0); PGP(16:0/16:0); Palmityl-CoA; Phosphate; Pyrophosphate; Water

Pathway: Cardiolipin Biosynthesis CL(14:1(11Z)/14:1(11Z)/16:1(9Z)/20:1(11Z)) (SMP0008572, PW009430)